Lactobacillus rhamnosus CRL1505 (Tjmoutinho/Lactobacillus): Phenylalanine metabolism
Organism: Lacticaseibacillus rhamnosus
3 reactions and 7 genes.
The model file names no subsystems; reactions are grouped by the subsystem or pathway that their identifiers have in BiGG, VMH, KEGG or MetaCyc, so a group may be only a fragment of its pathway.

1. 2-phenylacetamide amidohydrolase (rxn01843_c), EC 3.5.1.4
   H2O + H+ + 2-Phenylacetamide <=> NH3 + PACT  (cytosol)
   Genes: 1286405_._4_._peg_._2022

2. acetaldehyde:NAD+ oxidoreductase (CoA-acetylating) (rxn00171_c), EC 1.2.1.10
   NAD + CoA + Acetaldehyde <=> NADH + Acetyl-CoA + H+  (cytosol)
   Genes: 1286405_._4_._peg_._2801 or 1286405_._4_._peg_._3105

3. L-Phenylalanine:2-oxoglutarate aminotransferase (rxn00493_c), EC 2.6.1.1, 2.6.1.5, 2.6.1.57
   2-Oxoglutarate + L-Phenylalanine <=> L-Glutamate + Phenylpyruvate  (cytosol)
   Genes: (1286405_._4_._peg_._1278 or 1286405_._4_._peg_._2867) or (1286405_._4_._peg_._576 or 1286405_._4_._peg_._588)

Genes: 1286405_._4_._peg_._2022, 1286405_._4_._peg_._2801, 1286405_._4_._peg_._3105, 1286405_._4_._peg_._1278, 1286405_._4_._peg_._2867, 1286405_._4_._peg_._576, 1286405_._4_._peg_._588